Pathway: Biosynthesis of unsaturated fatty acids - Coxiella burnetii CbuK_Q154
KEGG pathway cbc01040
Organism: Coxiella burnetii CbuK_Q154 (Prokaryotes > Bacteria > other Gammaproteobacteria > Coxiella)
The steps and any description are KEGG's general ones. This genome's genes are matched to them by orthology.
Class: Metabolism > Lipid metabolism

[Reactions]
- Stearoyl-CoA => Oleoyl-CoA. Stearoyl-CoA + 2 Ferrocytochrome b5 + Oxygen + 2 H+ <=> Oleoyl-CoA + 2 Ferricytochrome b5 + 2 H2O (R02222, EC 1.14.19.1). Catalysed by stearoyl-CoA desaturase (Delta-9 desaturase): CbuK_0917.
- Palmitoyl-CoA => Palmitoleoyl-CoA. Palmitoyl-CoA + 2 Ferrocytochrome b5 + Oxygen + 2 H+ <=> Palmitoleoyl-CoA + 2 Ferricytochrome b5 + 2 H2O (R12173, EC 1.14.19.1). Catalysed by stearoyl-CoA desaturase (Delta-9 desaturase): CbuK_0917.
